D-Glutamine and D-glutamate metabolism in Pseudomonas putida KT2440
Subsystem of KBase model GCF_000007565.2, a genome-scale metabolic model of Pseudomonas putida KT2440. It holds 3 reactions and 3 genes.
The model file names no subsystems; reactions are grouped by the subsystem or pathway that their identifiers have in BiGG, VMH, KEGG or MetaCyc, so a group may be only a fragment of its pathway.

reaction | equation | compartment | EC | gene rule | PMID
rxn02286_c0: UDP-N-acetylmuramate:L-alanine ligase (ADP-forming) | ATP + L-Alanine + UDP-MurNAc → ADP + Phosphate + H+ + UDP-N-acetylmuramoyl-L-alanine | cytosol | 6.3.2.8 | PP_1338 | -
rxn02008_c0: UDP-N-acetylmuramoyl-L-alanine:D-glutamate ligase(ADP-forming) | ATP + D-Glutamate + UDP-N-acetylmuramoyl-L-alanine → ADP + Phosphate + H+ + UDP-N-acetylmuramoyl-L-alanyl-D-glutamate | cytosol | 6.3.2.9 | PP_1335 | -
rxn00193_c0: glutamate racemase | L-Glutamate ⇌ D-Glutamate | cytosol | 5.1.1.3 | PP_0736 | -

Genes: PP_1338, PP_1335, PP_0736